One subsystem of Lactobacillus rhamnosus strain Lrh16 (Tjmoutinho/Lactobacillus), a genome-scale metabolic model of Lacticaseibacillus rhamnosus: 12 reactions and 10 genes.
The model file names no subsystems; reactions are grouped by the subsystem or pathway that their identifiers have in BiGG, VMH, KEGG or MetaCyc, so a group may be only a fragment of its pathway.

reaction | equation | compartment | EC | gene rule | PMID
ATP:L-glutamate 5-phosphotransferase | ATP + L-Glutamate <-> ADP + L-Glutamyl 5-phosphate | cytosol | 2.7.2.11 | 47715_._166_._peg_._895 | -
L-glutamate-5-semialdehyde:NADP+ 5-oxidoreductase (phosphorylating) | NADPH + H+ + L-Glutamyl 5-phosphate -> NADP + Phosphate + L-Glutamate5-semialdehyde | cytosol | 1.2.1.41 | 47715_._166_._peg_._896 | -
L-glutamate 5-semialdehyde dehydratase (spontaneous) | L-Glutamate5-semialdehyde -> H2O + H+ + 1-Pyrroline-5-carboxylate | cytosol | - | - | -
L-Proline:NADP+ 5-oxidoreductase | NADP + L-Proline <-> NADPH + 2 H+ + 1-Pyrroline-5-carboxylate | cytosol | 1.5.1.2 | 47715_._166_._peg_._2434 | -
L-Proline:NAD+ 5-oxidoreductase | NAD + L-Proline <-> NADH + 2 H+ + 1-Pyrroline-5-carboxylate | cytosol | 1.5.1.2 | 47715_._166_._peg_._2434 | -
L-Ornithine:2-oxo-acid aminotransferase | L-Glutamate + L-Glutamate5-semialdehyde -> 2-Oxoglutarate + Ornithine | cytosol | 2.6.1.13 | - | -
L-ornithine carboxy-lyase (putrescine-forming) | Ornithine + H+ -> CO2 + Putrescine | cytosol | 4.1.1.17 | 47715_._166_._peg_._2260 or 47715_._166_._peg_._569 | -
L-Arginine:4-aminobutanoate amidinotransferase | L-Arginine + GABA <-> Ornithine + 4-Guanidinobutanoate | cytosol | 2.1.4.1 | 47715_._166_._peg_._138 or 47715_._166_._peg_._163 or 47715_._166_._peg_._338 | -
gamma-glutamyl-gamma aminobutyric acid dehydrogenase | H2O + NADP + gamma-glutamyl-gamma-butyraldehyde -> NADPH + 2 H+ + gamma-Glutamyl-GABA | cytosol | 1.2.1.- | 47715_._166_._peg_._566 | -
4-Guanidinobutanamide amidohydrolase | H2O + 4-Guanidinobutanamide -> NH3 + 4-Guanidinobutanoate | cytosol | 3.5.1.4 | 47715_._166_._peg_._2020 | -
4-aminobutanal:NAD+ 1-oxidoreductase | H2O + NAD + 4-Aminobutanal -> NADH + 2 H+ + GABA | cytosol | 1.2.1.-, 1.2.1.19, 1.2.1.3 | 47715_._166_._peg_._566 | -
rxn05126 | H2O + NAD + gamma-glutamyl-gamma-butyraldehyde -> NADH + 2 H+ + gamma-Glutamyl-GABA | cytosol | 1.2.1.- | 47715_._166_._peg_._566 | -

Genes: 47715_._166_._peg_._895, 47715_._166_._peg_._2260, 47715_._166_._peg_._569, 47715_._166_._peg_._566, 47715_._166_._peg_._2020, 47715_._166_._peg_._2434, 47715_._166_._peg_._138, 47715_._166_._peg_._163, 47715_._166_._peg_._338, 47715_._166_._peg_._896

Subsystem: Arginine and proline metabolism